A KEGG organism pathway
Organism: Bacillus cereus FRI-35 (Prokaryotes > Bacteria > Bacilli > Bacillus)
Projected from a reference pathway through KEGG orthologs, so not all of it need apply to this organism.

Reactions
5-Aminopentanoate <=> 5-Oxopentanoate. 5-Aminopentanoate + 2-Oxoglutarate <=> 5-Oxopentanoate + L-Glutamate (R02274, EC 2.6.1.48). Catalysed by 4-aminobutyrate aminotransferase / (S)-3-amino-2-methylpropionate transaminase / 5-aminovalerate transaminase: BCK_06285.
5-Oxopentanoate <=> Glutarate. 5-Oxopentanoate + NAD+ + H2O <=> Glutarate + NADH + H+ (R02401, EC 1.2.1.20). Catalysed by succinate-semialdehyde dehydrogenase / glutarate-semialdehyde dehydrogenase: BCK_06275.
Acetoacetyl-CoA => Acetyl-CoA. 2 Acetyl-CoA <=> CoA + Acetoacetyl-CoA (R00238, EC 2.3.1.9). Catalysed by acetyl-CoA C-acetyltransferase: BCK_08630, BCK_15090, BCK_17120.
L-Lysine <=> D-Lysine (R00460, EC 5.1.1.10). Catalysed by amino-acid racemase: BCK_11415, BCK_23705.
[Dihydrolipoyllysine-residue succinyltransferase] S-glutaryldihydrolipoyllysine => Glutaryl-CoA. Glutaryl-CoA + Enzyme N6-(dihydrolipoyl)lysine <=> CoA + [Dihydrolipoyllysine-residue succinyltransferase] S-glutaryldihydrolipoyllysine (R02571, EC 2.3.1.61). Catalysed by 2-oxoglutarate dehydrogenase E2 component (dihydrolipoamide succinyltransferase): BCK_02055.
Enzyme N6-(dihydrolipoyl)lysine => Enzyme N6-(lipoyl)lysine. Enzyme N6-(dihydrolipoyl)lysine + NAD+ <=> Enzyme N6-(lipoyl)lysine + NADH + H+ (R07618, EC 1.8.1.4). Catalysed by dihydrolipoyl dehydrogenase: BCK_14365, BCK_15385, acoL (BCK_21035).
L-Lysine <=> (3S)-3,6-Diaminohexanoate (R00461, EC 5.4.3.2). Catalysed by lysine 2,3-aminomutase: BCK_23340.
Acetoacetate + Butanoyl-CoA => Acetoacetyl-CoA. Butanoyl-CoA + Acetoacetate <=> Butanoic acid + Acetoacetyl-CoA (R01365, EC 2.8.3.9). Catalysed by acetate CoA/acetoacetate CoA-transferase alpha subunit: BCK_23365; acetate CoA/acetoacetate CoA-transferase beta subunit: BCK_23360.
D-Lysine <=> 6-Amino-2-oxohexanoate. D-Lysine + 2-Oxo acid <=> 6-Amino-2-oxohexanoate + D-Amino acid (R02851, EC 2.6.1.21). Catalysed by D-alanine transaminase: BCK_09220, BCK_23555.
4-Trimethylammoniobutanal => 4-Trimethylammoniobutanoate. 4-Trimethylammoniobutanal + NAD+ + H2O <=> 4-Trimethylammoniobutanoate + NADH + H+ (R03283, EC 1.2.1.3). Catalysed by aldehyde dehydrogenase (NAD+): BCK_01965, BCK_17490, BCK_20715.

Name of this pathway: Lysine degradation - Bacillus cereus FRI-35
KEGG pathway bcer00310
Class: Metabolism > Amino acid metabolism
